Heavy Metal Tolerance in an organism or community that the file does not name
Subsystem of SRR9206290.asm1 (Gibbons-Lab/2021_microbiome_course_data), a genome-scale metabolic model of an organism or community that the file does not name. It holds 4 reactions and 4 genes.
The model file names no subsystems; reactions are grouped by the subsystem or pathway that their identifiers have in BiGG, VMH, KEGG or MetaCyc, so a group may be only a fragment of its pathway.

1. Cadmium  Cd2  transport out via proton antiport  cytosolexternal
   Cadmium [cytosol] + H+ [periplasm] -> Cadmium [extracellular space] + H+ [cytosol]
   Genes: k141_116_128 and k141_123_13 and k141_37_135

2. Cadmium  Cd2  transport out via proton antiport  periplasmexternal
   Cadmium [periplasm] + H+ [periplasm] -> Cadmium [extracellular space] + H+ [cytosol]
   Genes: k141_116_128 and k141_123_13 and k141_37_135

3. Zinc  Zn2  transport out via proton antiport  cytosolexternal
   H+ [periplasm] + Zinc [cytosol] -> H+ [cytosol] + Zinc [extracellular space]
   Genes: (k141_116_128 and k141_116_129 and k141_37_135) or (k141_116_128 and k141_123_13 and k141_37_135)

4. Zinc  Zn2  transport out via proton antiport  periplasmexternal
   H+ [periplasm] + Zinc [periplasm] -> H+ [cytosol] + Zinc [extracellular space]
   Genes: (k141_116_128 and k141_116_129 and k141_37_135) or (k141_116_128 and k141_123_13 and k141_37_135)

Genes: k141_116_128, k141_123_13, k141_37_135, k141_116_129